One subsystem of EMBL GEMs Enterococcus casseliflavus EC20, a genome-scale metabolic model of Enterococcus casseliflavus EC20: 97 reactions and 112 genes.
The model file names no subsystems; reactions are grouped by the subsystem or pathway that their identifiers have in BiGG, VMH, KEGG or MetaCyc, so a group may be only a fragment of its pathway.

- H+ [extracellular space] + 2 Hydroxymethyl phenol [extracellular space] ⇌ H+ [cytosol] + 2 Hydroxymethyl phenol [cytosol]. 2  hydroxymethyl phenol transport inout via proton symport, no gene assigned.
- H+ [extracellular space] + 2-Phosphoglycolate [extracellular space] ⇌ 2-Phosphoglycolate [cytosol] + H+ [cytosol]. 2 Phosphoglycolate transport inout via proton symport, no gene assigned.
- 3'-AMP [extracellular space] + H+ [extracellular space] ⇌ H+ [cytosol] + 3'-AMP [cytosol]. 3  AMP transport inout via proton symport, no gene assigned.
- L Arabinitol [extracellular space] ⇌ L Arabinitol [cytosol]. L arabinitol transport via passive diffusion, no gene assigned.
- Phosphoenolpyruvate [cytosol] + N-Acetyl-D-glucosamine [extracellular space] → N-Acetyl-D-glucosamine 6-phosphate [cytosol] + Pyruvate [cytosol]. N-Acetyl-D-glucosamine transport via PEP:Pyr PTS, encoded by P0G38_RS10110 and ptsP and WP_015508941.1.
- Putrescine [cytosol] + Agmatine [periplasm] ⇌ Agmatine [cytosol] + Putrescine [periplasm]. Agmatine/putrescine antiporter (periplasm), encoded by WP_015508768.1 or WP_015510048.1.
- ATP [cytosol] + H2O [cytosol] + L-Alanine [extracellular space] → ADP [cytosol] + L-Alanine [cytosol] + H+ [cytosol] + Phosphate [cytosol]. L-alanine transport via ABC system, encoded by P0G38_RS04235 and P0G38_RS04240 and P0G38_RS04230 and P0G38_RS04250 and P0G38_RS04245.
- ATP [cytosol] + H2O [cytosol] + L-Arabinose [extracellular space] → ADP [cytosol] + L-Arabinose [cytosol] + H+ [cytosol] + Phosphate [cytosol]. L-arabinose transport via ABC system (EC 3.6.3.17), encoded by WP_015509352.1 or (WP_015510277.1 and WP_015510593.1 and WP_015510594.1).
- Phosphoenolpyruvate [cytosol] + Arbutin [extracellular space] → Arbutin 6-phosphate [cytosol] + Pyruvate [cytosol]. Arbutin transport via PEPPyr PTS, encoded by P0G38_RS10110 and ptsP and WP_015510524.1.
- L-Aspartate [extracellular space] + H+ [extracellular space] ⇌ L-Aspartate [cytosol] + H+ [cytosol]. L aspartate reversible transport via proton symport, encoded by WP_015509191.1.
- Beta-Alanine [extracellular space] + H+ [extracellular space] → Beta-Alanine [cytosol] + H+ [cytosol]. Beta Alanine transport in via proton symport, encoded by WP_015508768.1.
- ATP [cytosol] + Cadmium [cytosol] + H2O [cytosol] → ADP [cytosol] + H+ [cytosol] + Phosphate [cytosol] + Cadmium [extracellular space]. Cadmium transport out via ABC system (EC 3.6.3.46), encoded by WP_015510394.1.
- Phosphoenolpyruvate [cytosol] + Cellobiose [extracellular space] → Pyruvate [periplasm] + 6pgg c [cytosol]. Cellobiose transport via PEP:Pyr PTS, encoded by WP_005228768.1 or (P0G38_RS16415 and WP_015510513.1).
- ATP [cytosol] + H2O [cytosol] + Choline [extracellular space] → ADP [cytosol] + Choline [cytosol] + H+ [cytosol] + Phosphate [cytosol]. Choline transport via ABC system, encoded by (WP_010748212.1 and WP_015509643.1) or (P0G38_RS14925 and WP_005227319.1 and P0G38_RS14910 and P0G38_RS14920).
- ATP [cytosol] + H2O [cytosol] + Choline sulfate [extracellular space] → ADP [cytosol] + H+ [cytosol] + Phosphate [cytosol] + Choline sulfate [cytosol]. Choline sulfate transport in via ABC system, encoded by P0G38_RS14925 and WP_005227319.1 and P0G38_RS14910 and P0G38_RS14920.
- Citrate [extracellular space] + H+ [extracellular space] + Nickel [extracellular space] → Citrate [cytosol] + H+ [cytosol] + Nickel [cytosol]. Citrate transport in via Ni complex, no gene assigned.
- ATP [cytosol] + H2O [cytosol] + Co2+ [extracellular space] → ADP [cytosol] + Co2+ [cytosol] + H+ [cytosol] + Phosphate [cytosol]. Cobalt transport via ABC system, encoded by (WP_015509215.1 and WP_015509216.1) or (WP_015510368.1 and WP_017144391.1) or (WP_005227109.1 and WP_005227113.1 and P0G38_RS15805).
- ATP [cytosol] + H2O [cytosol] + L-Carnitine [extracellular space] → ADP [cytosol] + L-Carnitine [cytosol] + H+ [cytosol] + Phosphate [cytosol]. L-carnitine transport via ABC system, encoded by (WP_010748212.1 and WP_015509643.1) or (P0G38_RS14925 and WP_005227319.1 and P0G38_RS14910 and P0G38_RS14920).
- ATP [cytosol] + Cu2+ [cytosol] + H2O [cytosol] → ADP [cytosol] + H+ [cytosol] + Phosphate [cytosol] + Cu2+ [extracellular space]. Copper export via ATPase (EC 3.6.3.4), encoded by WP_015508749.1 or WP_015510145.1.
- H+ [extracellular space] + Diacetyl [cytosol] → H+ [cytosol] + Diacetyl [extracellular space]. Diacetyl transport out via proton antiport, no gene assigned.
- D-Alanine [extracellular space] + H+ [extracellular space] ⇌ D-Alanine [cytosol] + H+ [cytosol]. D-alanine transport via proton symport, encoded by WP_015508768.1.
- Dodecanoate (n-C12:0) [periplasm] + H+ [periplasm] → Dodecanoate (n-C12:0) [cytosol] + H+ [cytosol]. Dodecanoate transport via proton symport, no gene assigned.
- ATP [cytosol] + H2O [cytosol] + Cys-Gly [extracellular space] → ADP [cytosol] + Cys-Gly [cytosol] + H+ [cytosol] + Phosphate [cytosol]. Dipeptide transport via ABC system  cgly, encoded by WP_005227991.1 and WP_005227994.1 and WP_008379434.1 and WP_015510420.1.
- H+ [extracellular space] + D-Serine [extracellular space] ⇌ H+ [cytosol] + D-Serine [cytosol]. D-serine transport via proton symport, encoded by WP_015508768.1.
- ATP [cytosol] + H2O [cytosol] + Fe2+ [extracellular space] → ADP [cytosol] + Fe2+ [cytosol] + H+ [cytosol] + Phosphate [cytosol]. Iron (II) transport via ABC system, encoded by era or ychF or WP_015509067.1 or WP_015509763.1 or (WP_015509066.1 and WP_015509067.1).
- H+ [extracellular space] + Folate [extracellular space] ⇌ H+ [cytosol] + Folate [cytosol]. Folate transport via proton simport, no gene assigned.
- Phosphoenolpyruvate [cytosol] + D-Fructose [extracellular space] → D-Fructose 1-phosphate [cytosol] + Pyruvate [cytosol]. D-fructose transport via PEP:Pyr PTS, encoded by WP_015509618.1 or (WP_005225262.1 and WP_015510350.1) or (WP_015510350.1 and WP_080583831.1) or (P0G38_RS10110 and ptsP and WP_015509618.1).
- D-Galacturonate [extracellular space] + H+ [extracellular space] ⇌ D-Galacturonate [cytosol] + H+ [cytosol]. D-galacturonate transport via proton symport, reversible, encoded by P0G38_RS12780.
- Phosphoenolpyruvate [cytosol] + D-Glucosamine [extracellular space] → D-Glucosamine 6-phosphate [cytosol] + Pyruvate [cytosol]. D-glucosamine transport via PEP:Pyr PTS, encoded by P0G38_RS10110 and ptsP and WP_015508941.1.
- ATP [cytosol] + H2O [cytosol] + Gamma-butyrobetaine [extracellular space] → ADP [cytosol] + Gamma-butyrobetaine [cytosol] + H+ [cytosol] + Phosphate [cytosol]. Gamma butyrobetaine transport in via ABC system, encoded by P0G38_RS14925 and WP_005227319.1 and P0G38_RS14910 and P0G38_RS14920.
- Phosphoenolpyruvate [cytosol] + D-Glucose [extracellular space] → D-Glucose 6-phosphate [cytosol] + Pyruvate [cytosol]. D-glucose transport via PEP:Pyr PTS, encoded by (WP_015509078.1 and WP_015510455.1) or (P0G38_RS10110 and ptsP and WP_015510455.1) or (WP_015509078.1 and WP_015509929.1 and WP_015510455.1).
- D-Glucuronate [extracellular space] + H+ [extracellular space] ⇌ D-Glucuronate [cytosol] + H+ [cytosol]. D-glucuronate transport via proton symport, reversible, encoded by P0G38_RS12780.
- ATP [cytosol] + H2O [cytosol] + L-Glutamine [extracellular space] → ADP [cytosol] + L-Glutamine [cytosol] + H+ [cytosol] + Phosphate [cytosol]. L-glutamine transport via ABC system (EC 3.6.3.21), encoded by WP_005226185.1 and P0G38_RS08275 and WP_005226187.1 and WP_015509770.1.
- ATP [cytosol] + H2O [cytosol] + L-Glutamate [extracellular space] → ADP [cytosol] + L-Glutamate [cytosol] + H+ [cytosol] + Phosphate [cytosol]. L-glutamate transport via ABC system (EC 3.6.3.21), encoded by P0G38_RS07805 and WP_015509853.1.
- L-Glutamate [extracellular space] + H+ [extracellular space] ⇌ L-Glutamate [cytosol] + H+ [cytosol]. L glutamate transport via proton symport  reversible, encoded by WP_015509191.1 or P0G38_RS12770.
- ATP [cytosol] + H2O [cytosol] + Beta-1,3/1,4-glucan (Barley, n=6, Glc beta1->3,4 Glc) [extracellular space] → ADP [cytosol] + H+ [cytosol] + Phosphate [cytosol] + Beta-1,3/1,4-glucan (Barley, n=6, Glc beta1->3,4 Glc) [cytosol]. Glucan transport via ATP transporter, no gene assigned.
- ATP [cytosol] + H2O [cytosol] + Beta-1,3/1,4-glucan (Barley, n=4, Glc beta1->3,4 Glc) [extracellular space] → ADP [cytosol] + H+ [cytosol] + Phosphate [cytosol] + Beta-1,3/1,4-glucan (Barley, n=4, Glc beta1->3,4 Glc) [cytosol]. Glucan transport via ATP transporter, no gene assigned.
- L-Glutamate [extracellular space] + Sodium [extracellular space] → L-Glutamate [cytosol] + Sodium [cytosol]. Na+/glutamate symport, encoded by P0G38_RS13930 or WP_015509191.1.
- ATP [cytosol] + H2O [cytosol] + Glycine betaine [extracellular space] → ADP [cytosol] + Glycine betaine [cytosol] + H+ [cytosol] + Phosphate [cytosol]. Glycine betaine transport via ABC system, encoded by (WP_010748212.1 and WP_015509643.1) or (P0G38_RS14925 and WP_005227319.1 and P0G38_RS14910 and P0G38_RS14920).
- Glycine betaine [extracellular space] + H+ [extracellular space] ⇌ Glycine betaine [cytosol] + H+ [cytosol]. Glycine betaine transport via proton symport, reversible, no gene assigned.
- Glycerol [extracellular space] → Glycerol [cytosol]. Glycerol transport via uniport (facilitated diffusion), encoded by WP_015509064.1.
- H+ [periplasm] + Hexadecanoate (n-C16:0) [periplasm] → H+ [cytosol] + Hexadecanoate (n-C16:0) [cytosol]. Hexadecanoate transport via proton symport, encoded by P0G38_RS15440.
- H+ [extracellular space] + L-Histidine [extracellular space] ⇌ H+ [cytosol] + L-Histidine [cytosol]. L histidine reversible transport via proton symport, encoded by WP_015508768.1.
- H+ [extracellular space] + Hydroquinone [extracellular space] ⇌ H+ [cytosol] + Hydroquinone [cytosol]. Hydroquinone transport inout via proton symport, no gene assigned.
- ATP [cytosol] + H2O [cytosol] + L-Isoleucine [extracellular space] → ADP [cytosol] + H+ [cytosol] + L-Isoleucine [cytosol] + Phosphate [cytosol]. L-isoleucine transport via ABC system, encoded by P0G38_RS04235 and P0G38_RS04240 and P0G38_RS04230 and P0G38_RS04250 and P0G38_RS04245.
- H+ [extracellular space] + L-Isoleucine [extracellular space] ⇌ H+ [cytosol] + L-Isoleucine [cytosol]. L isoleucine reversible transport via proton symport, encoded by WP_010748670.1.
- ATP [cytosol] + H2O [cytosol] + Potassium [extracellular space] → ADP [cytosol] + H+ [cytosol] + Potassium [cytosol] + Phosphate [cytosol]. Potassium ABC transporter (EC 3.6.3.12), encoded by WP_005225658.1 and WP_015509413.1 and WP_015509414.1.
- Phosphoenolpyruvate [cytosol] + Lactose [extracellular space] → Pyruvate [cytosol] + Lactose-6-phosphate [cytosol]. Lactose transport via PEP:Pyr PTS, encoded by WP_010749967.1 and WP_015510317.1.
- ATP [cytosol] + H2O [cytosol] + Lactose [extracellular space] → ADP [cytosol] + H+ [cytosol] + Lactose [cytosol] + Phosphate [cytosol]. Lactose transport via ABC system (import), encoded by P0G38_RS12170 and WP_015509086.1 and WP_015509087.1.
- ATP [cytosol] + H2O [cytosol] + L-Leucine [extracellular space] → ADP [cytosol] + H+ [cytosol] + L-Leucine [cytosol] + Phosphate [cytosol]. L-leucine transport via ABC system, encoded by P0G38_RS04235 and P0G38_RS04240 and P0G38_RS04230 and P0G38_RS04250 and P0G38_RS04245.
- H+ [extracellular space] + L-Leucine [extracellular space] ⇌ H+ [cytosol] + L-Leucine [cytosol]. L leucine reversible transport via proton symport, encoded by WP_010748670.1.
- ATP [cytosol] + H2O [cytosol] + Laminaribiose [extracellular space] → ADP [cytosol] + H+ [cytosol] + Phosphate [cytosol] + Laminaribiose [cytosol]. Laminoribiose transport via ABC-transporter, no gene assigned.
- L-Malate [extracellular space] + Sodium [extracellular space] → L-Malate [cytosol] + Sodium [cytosol]. Namalate symporter, encoded by WP_015509017.1.
- ATP [cytosol] + H2O [cytosol] + Maltose [extracellular space] → ADP [cytosol] + H+ [cytosol] + Maltose [cytosol] + Phosphate [cytosol]. Maltose transport via ABC system (EC 3.6.3.19), encoded by P0G38_RS04380 and WP_015510170.1 and WP_015510171.1.
- ATP [cytosol] + H2O [cytosol] + Maltoheptaose [extracellular space] → ADP [cytosol] + H+ [cytosol] + Maltoheptaose [cytosol] + Phosphate [cytosol]. MALTHPabc, no gene assigned.
- Phosphoenolpyruvate [cytosol] + Maltose [extracellular space] → Maltose 6'-phosphate [cytosol] + Pyruvate [cytosol]. Maltose transport via PEP:Pyr PTS, encoded by P0G38_RS10110 and ptsP and WP_015510452.1.
- Phosphoenolpyruvate [cytosol] + D-Mannose [extracellular space] → D-Mannose 6-phosphate [cytosol] + Pyruvate [cytosol]. D-mannose transport via PEP:Pyr PTS, encoded by P0G38_RS13470 or (P0G38_RS10110 and ptsP and P0G38_RS13470).
- ATP [cytosol] + H2O [cytosol] + Mannotetraose [extracellular space] → ADP [cytosol] + H+ [cytosol] + Phosphate [cytosol] + Mannotetraose [cytosol]. Mannotetraose transport via ABC transporter, no gene assigned.
- ATP [cytosol] + H2O [cytosol] + L-Methionine [extracellular space] → ADP [cytosol] + H+ [cytosol] + L-Methionine [cytosol] + Phosphate [cytosol]. L-methionine transport via ABC system, encoded by (P0G38_RS15350 and P0G38_RS15360 and WP_010749973.1) or (P0G38_RS02140 and WP_005227919.1 and P0G38_RS02150).
- ATP [cytosol] + H2O [cytosol] + L Methionine S oxide [extracellular space] → ADP [cytosol] + H+ [cytosol] + Phosphate [cytosol] + L Methionine S oxide [cytosol]. L methionine S oxide transport via ABC system, encoded by P0G38_RS02140 and WP_005227919.1 and P0G38_RS02150.
- ATP [cytosol] + H2O [cytosol] + L methionine R oxide [extracellular space] → ADP [cytosol] + H+ [cytosol] + Phosphate [cytosol] + L methionine R oxide [cytosol]. L methionine R oxide transport via ABC system, encoded by P0G38_RS02140 and WP_005227919.1 and P0G38_RS02150.
- ATP [cytosol] + H2O [cytosol] + Magnesium [extracellular space] → ADP [cytosol] + H+ [cytosol] + Magnesium [cytosol] + Phosphate [cytosol]. Magnesium transport via ABC system (EC 3.6.3.2), encoded by WP_015510388.1.
- Magnesium [extracellular space] → Magnesium [cytosol]. Magnesium transport in/out via permease (no H+), encoded by mgtE or mgtE.
- ATP [cytosol] + H2O [cytosol] + Mn2+ [extracellular space] → ADP [cytosol] + H+ [cytosol] + Mn2+ [cytosol] + Phosphate [cytosol]. Manganese transport via ABC system (EC 3.6.3.35), encoded by P0G38_RS07170.
- Phosphoenolpyruvate [cytosol] + D-Mannitol [extracellular space] → D-Mannitol 1-phosphate [cytosol] + Pyruvate [cytosol]. Mannitol transport via PEP:Pyr PTS, encoded by P0G38_RS10110 and ptsP and WP_015510631.1.
- H+ [extracellular space] + Mn2+ [extracellular space] → H+ [cytosol] + Mn2+ [cytosol]. Manganese transport in via proton symport, encoded by P0G38_RS02865.
- H+ [extracellular space] + Nitrite [extracellular space] ⇌ H+ [cytosol] + Nitrite [cytosol]. Nitrite transport in via proton symport, reversible, encoded by P0G38_RS15605.
- H+ [periplasm] + Octadecanoate (n-C18:0) [periplasm] → H+ [cytosol] + Octadecanoate (n-C18:0) [cytosol]. Octadecanoate transport via proton symport, no gene assigned.
- H+ [periplasm] + Octadecenoate (n-C18:1) [periplasm] → H+ [cytosol] + Octadecenoate (n-C18:1) [cytosol]. Octadecenoate transport via proton symport, no gene assigned.
- Phthiocerol dimycocerosate A (Mtb) [cytosol] → Phthiocerol dimycocerosate A (Mtb) [extracellular space]. Pdima translocase, no gene assigned.
- H+ [extracellular space] + L-Phenylalanine [extracellular space] ⇌ H+ [cytosol] + L-Phenylalanine [cytosol]. L phenylalanine reversible transport via proton symport, encoded by WP_015508768.1.
- ATP [cytosol] + H2O [cytosol] + Phosphate [extracellular space] → ADP [cytosol] + H+ [cytosol] + 2 Phosphate [cytosol]. Phosphate transport via ABC system (EC 3.6.3.27), encoded by WP_005235379.1 or (pstC and pstA and pstB and WP_005235379.1 and WP_015510141.1).
- ATP [cytosol] + H2O [cytosol] + L-Proline [extracellular space] → ADP [cytosol] + H+ [cytosol] + Phosphate [cytosol] + L-Proline [cytosol]. L-proline transport via ABC system, encoded by (WP_010748212.1 and WP_015509643.1) or (P0G38_RS14925 and WP_005227319.1 and P0G38_RS14910 and P0G38_RS14920).
- H+ [extracellular space] + Raffinose [extracellular space] → H+ [cytosol] + Raffinose [cytosol]. Raffinose transport in via proton symport, no gene assigned.
- H+ [extracellular space] + Riboflavin [extracellular space] → H+ [cytosol] + Riboflavin [cytosol]. Riboflavin transport in via proton symport, encoded by WP_010749232.1.
- Phosphoenolpyruvate [cytosol] + Salicin [extracellular space] → Pyruvate [cytosol] + Salicin 6-phosphate [cytosol]. Salicin transport via PEP:Pyr PTS, encoded by P0G38_RS10110 and ptsP and WP_015510524.1.
- H+ [extracellular space] + L-Serine [extracellular space] ⇌ H+ [cytosol] + L-Serine [cytosol]. L serine reversible transport via proton symport, encoded by WP_015508768.1.
- ATP [cytosol] + H2O [cytosol] + Spermidine [extracellular space] → ADP [cytosol] + H+ [cytosol] + Phosphate [cytosol] + Spermidine [cytosol]. Spermidine transport via ABC system (EC 3.6.3.31), encoded by WP_005228533.1 and P0G38_RS03650 and WP_005234157.1 and WP_015510238.1.
- Sulfur [extracellular space] ⇌ Sulfur [cytosol]. Sulfur diffusion, spontaneous (no gene).
- H+ [cytosol] + Succinate [cytosol] → H+ [extracellular space] + Succinate [extracellular space]. Succinate efflux via proton symport, encoded by WP_015510282.1.
- Phosphoenolpyruvate [cytosol] + Sucrose [extracellular space] → Pyruvate [cytosol] + Sucrose 6-phosphate [cytosol]. Sucrose transport via PEP:Pyr PTS, encoded by (P0G38_RS10110 and ptsP and WP_015508855.1) or (P0G38_RS10110 and ptsP and WP_015509272.1).
- H+ [extracellular space] + L-Tryptophan [extracellular space] ⇌ H+ [cytosol] + L-Tryptophan [cytosol]. L tryptophan reversible transport via proton symport, encoded by WP_015508768.1.
- H+ [periplasm] + Tetradecanoate (n-C14:0) [periplasm] → H+ [cytosol] + Tetradecanoate (n-C14:0) [cytosol]. Tetradecanoate transport via proton symport, no gene assigned.
- H+ [extracellular space] + L-Tyrosine [extracellular space] ⇌ H+ [cytosol] + L-Tyrosine [cytosol]. L tyrosine reversible transport via proton symport, encoded by WP_015508768.1.
- H+ [extracellular space] + Uracil [extracellular space] → H+ [cytosol] + Uracil [cytosol]. Uracil transport in via proton symport, encoded by WP_015509727.1.
- H+ [extracellular space] + Urate [extracellular space] ⇌ H+ [cytosol] + Urate [cytosol]. Urate permease, encoded by WP_008381472.1 or WP_050979044.1.
- ATP [cytosol] + H2O [cytosol] + L-Valine [extracellular space] → ADP [cytosol] + H+ [cytosol] + Phosphate [cytosol] + L-Valine [cytosol]. L-valine transport via ABC system, encoded by P0G38_RS04235 and P0G38_RS04240 and P0G38_RS04230 and P0G38_RS04250 and P0G38_RS04245.
- H+ [extracellular space] + L-Valine [extracellular space] ⇌ H+ [cytosol] + L-Valine [cytosol]. L valine reversible transport via proton symport, encoded by WP_010748670.1.
- H+ [extracellular space] + Xanthine [extracellular space] → H+ [cytosol] + Xanthine [cytosol]. Xanthine transport in via proton symport, encoded by WP_008381472.1 or WP_050979044.1.
- ATP [cytosol] + H2O [cytosol] + Xylotriose [extracellular space] → ADP [cytosol] + H+ [cytosol] + Phosphate [cytosol] + Xylotriose [cytosol]. Xylotriose ABC transport, no gene assigned.
- ATP [cytosol] + H2O [cytosol] + D-Xylose [extracellular space] → ADP [cytosol] + H+ [cytosol] + Phosphate [cytosol] + D-Xylose [cytosol]. D-xylose transport via ABC system, encoded by mmsB and WP_005231476.1 and chvE.
- ATP [cytosol] + H2O [cytosol] + Xylobiose [extracellular space] → ADP [cytosol] + H+ [cytosol] + Phosphate [cytosol] + Xylobiose [cytosol]. Xylobiose ABC transport, no gene assigned.
- ATP [cytosol] + H2O [cytosol] + Zinc [extracellular space] → ADP [cytosol] + H+ [cytosol] + Phosphate [cytosol] + Zinc [cytosol]. Zinc transport via ABC system (EC 3.6.3.5), encoded by P0G38_RS07170 or (P0G38_RS00325 and P0G38_RS07170 and WP_015510624.1).
- ATP [cytosol] + Calcium [cytosol] + H2O [cytosol] → ADP [cytosol] + H+ [cytosol] + Phosphate [cytosol] + Calcium [extracellular space]. Calcium efflux  via ABC system (EC 3.6.3, 3.6.3.8), encoded by P0G38_RS02340.
- Calcium [extracellular space] + Citrate [extracellular space] + H+ [extracellular space] → Calcium [cytosol] + Citrate [cytosol] + H+ [cytosol]. Citrate transport in via Ca complex, encoded by WP_010748906.1.
- Formate [extracellular space] + H+ [extracellular space] → Formate [cytosol] + H+ [cytosol]. Formate transport in via proton symport, encoded by P0G38_RS15605.
- Formate [cytosol] + H+ [extracellular space] → H+ [cytosol] + Formate [extracellular space]. Formate transport out via proton antiport, encoded by P0G38_RS15605.

Subsystem: Transport